glycogen degradation I in an organism or community that the file does not name
Subsystem of ecoli_k12_genome (kshitijtandon/fisabio-gapseq-workshop), a genome-scale metabolic model of an organism or community that the file does not name. It holds 24 reactions and 9 genes.

- H2O + Sucrose => D-Glucose + D-Fructose in the cytosol. sucrose glucohydrolase (EC 3.2.1.20), encoded by NP_414937.2. KEGG R00801, R06087; MetaNetX MNXR104638.
- D-Glucose + ATP => H+ + ADP + D-glucose-6-phosphate in the cytosol. ATP:D-glucose 6-phosphotransferase (EC 2.7.1.1, 2.7.1.2), encoded by NP_414928.2 or NP_415637.1. KEGG R00299; MetaNetX MNXR100612.
- Glucose-1-phosphate <=> D-glucose-6-phosphate in the cytosol. alpha-D-Glucose 1-phosphate 1,6-phosphomutase (EC 5.4.2.2, 2.7.5.1), encoded by NP_416552.1. KEGG R08639; MetaNetX MNXR102548.
- Maltose + Amylotriose <=> D-Glucose + Maltotetraose in the cytosol. Amylomaltase (maltotriose) (EC 3.2.1.33, 2.4.1.25, 2.4.1.3), encoded by NP_417875.1 or NP_417889.1. MetaNetX MNXR95800.
- Maltose + Maltotetraose <=> D-Glucose + Maltopentaose in the cytosol. Amylomaltase (maltotetraose) (EC 3.2.1.33, 2.4.1.25, 2.4.1.3), encoded by NP_417875.1 or NP_417889.1. MetaNetX MNXR95801.
- Maltose + Maltopentaose <=> D-Glucose + Maltohexaose in the cytosol. Amylomaltase (maltopentaose) (EC 3.2.1.33, 2.4.1.25, 2.4.1.3), encoded by NP_417875.1 or NP_417889.1. MetaNetX MNXR95802.
- Maltose + Maltohexaose <=> D-Glucose + Maltoheptaose in the cytosol. Amylomaltase (maltohexaose) (EC 3.2.1.33, 2.4.1.25, 2.4.1.3), encoded by NP_417875.1 or NP_417889.1. MetaNetX MNXR95803.
- Ribose 1-phosphate <=> ribose-5-phosphate in the cytosol. D-Ribose 1,5-phosphomutase (EC 5.4.2.7, 2.7.5.6), encoded by NP_416552.1 or NP_418800.1. MetaNetX MNXR106810.
- alpha-D-Hexose 1-phosphate <=> alpha-D-Hexose 6-phosphate in the cytosol. alpha-D-Hexose 1-phosphate 1,6-phosphomutase (EC 5.4.2.2, 2.7.5.1), encoded by NP_416552.1. KEGG R03319; MetaNetX MNXR108091.
- H2O + Amylotriose => D-Glucose + Maltose in the cytosol. Maltodextrin glucosidase (maltotriose) (EC 3.2.1.20), encoded by NP_414937.2. MetaNetX MNXR101619.
- H2O + Maltose => 2 D-Glucose in the cytosol. maltose glucohydrolase (EC 3.2.1.20), encoded by NP_414937.2. KEGG R00028; MetaNetX MNXR101350.
- Phosphate + Starch => Glucose-1-phosphate + Amylose in the cytosol. 1,4-alpha-D-Glucan:orthophosphate alpha-D-glucosyltransferase (EC 2.4.1.1), encoded by NP_417886.1 or YP_026218.1.
- Phosphate + branching glycogen <=> Glucose-1-phosphate + glycogen(n-1)branch in the cytosol. glycogen phosphorylase (EC 2.4.1.1), encoded by NP_417886.1 or YP_026218.1.
- Glucose-1-phosphate <=> beta-D-Glucose 6-phosphate in the cytosol. alpha-D-glucose 1,6-phosphomutase (EC 5.4.2.2, 2.7.5.1), encoded by NP_416552.1.
- 5 H2O + Dextrin => 6 D-Glucose in the cytosol. Maltodextrin glucosidase (dextrin) (EC 3.2.1.20), encoded by NP_414937.2.
- H2O + alpha-Maltose => 2 ALPHA-D-GLUCOSE in the cytosol. maltose glucohydrolase (EC 3.2.1.20), encoded by NP_414937.2.
- ATP + ALPHA-D-GLUCOSE => H+ + ADP + 6-O-phosphonato-alpha-D-glucopyranose in the cytosol. ATP:alpha-D-glucose 6-phosphotransferase (EC 2.7.1.1, 2.7.1.2), encoded by NP_414928.2 or NP_415637.1.
- H2O + beta-Maltose => 2 ALPHA-D-GLUCOSE in the cytosol. maltose glucohydrolase (EC 3.2.1.20), encoded by NP_414937.2.
- H2O + Sucrose => beta-D-Glucose + D-Fructose in the cytosol. sucrose glucohydrolase (EC 3.2.1.20), encoded by NP_414937.2.
- beta-D-Glucose + ATP => H+ + ADP + beta-D-Glucose 6-phosphate in the cytosol. ATP:beta-D-glucose 6-phosphotransferase (EC 2.7.1.1, 2.7.1.2), encoded by NP_414928.2 or NP_415637.1. KEGG R01600; MetaNetX MNXR107081.
- H2O + Sucrose => D-Fructose + ALPHA-D-GLUCOSE in the cytosol. sucrose glucohydrolase (EC 3.2.1.20), encoded by NP_414937.2.
- Ribose 1-phosphate <=> alpha-D-Ribose 5-phosphate in the cytosol. D-Ribose 1,5-phosphomutase (EC 5.4.2.7, 2.7.5.6), encoded by NP_416552.1 or NP_418800.1.
- Phosphate + Dextrin => Glucose-1-phosphate + Amylose in the cytosol. R06185 (EC 2.4.1.1), encoded by NP_417886.1 or YP_026218.1.
- 3 H2O + Maltodextrin => 4 D-Glucose in the cytosol. maltodextrin glucosidase (EC 3.2.1.20), encoded by NP_414937.2.